Path2Models BMID000000140527: Biosynthesis of vancomycin group antibiotics
Organism: Corynebacterium glutamicum (strain ATCC 13032 / DSM 20300 / JCM 1318 / LMG 3730 / NCIMB 10025)
2 reactions and 2 genes.
The model assigns no subsystems; reactions are grouped by the KEGG pathway of their KEGG reaction, so a group may be only a fragment of its pathway. Arrows are two-way because the pipeline did not curate directions.

1. 4,6-Dideoxy-4-oxo-dTDP-D-glucose 2,3-hydro-lyase (dTDP-3,4-dioxo-2,6-dideoxy-D-glucose-forming), EC 4.2.1.-
   H(+) + H2O + dTDP-3,4-dioxo-2,6-dideoxy-D-glucose <-> H(+) + dTDP-4-dehydro-6-deoxy-alpha-D-glucose  (intracellular)
   KEGG R05518, R06428

2. dTDPglucose 4,6-hydro-lyase, EC 4.2.1.46
   H2O + dTDP-4-dehydro-6-deoxy-alpha-D-glucose <-> dTDP-alpha-D-glucose  (intracellular)
   Genes: rfbB [NCgl0327] or MetaCyc_GJDM_345_MONOMER
   KEGG R06513